Gut microbiome atlas model msp_0019: Butanoate metabolism
Organism: Bacteroides faecis (metagenomic species pangenome msp_0019)
11 reactions.
The model file names no subsystems; reactions are grouped by the subsystem or pathway that their identifiers have in BiGG, VMH, KEGG or MetaCyc, so a group may be only a fragment of its pathway.

1. butyraldehyde:NAD+ oxidoreductase (CoA-acetylating), EC 1.2.1.10, 1.2.1.57
   NAD + CoA + Butanal => NADH + H+ + Butyryl-CoA  (cytosol)

2. Butanoyl-CoA:orthophosphate butanoyltransferase, EC 2.3.1.19
   Phosphate + H+ + Butyryl-CoA <=> CoA + Butanoylphosphate  (cytosol)

3. ATP:butyrate 1-phosphotransferase, EC 2.7.2.7
   ADP + Butanoylphosphate => ATP + H+ + Butyrate  (cytosol)

4. Butanoate:CoA ligase (AMP-forming), EC 6.2.1.2
   ATP + CoA + H+ + Butyrate => PPi + AMP + Butyryl-CoA  (cytosol)

5. 4-Hydroxybutanoate:NAD+ oxidoreductase, EC 1.1.1.61
   NADH + H+ + 4-Oxobutanoate => NAD + 4-Hydroxybutanoate  (cytosol)

6. acetyl-CoA: 4-hydroxybutanoate CoA transferase, EC 2.8.3.-
   Acetyl-CoA + 4-Hydroxybutanoate <=> Acetate + 4-Hydroxybutyryl-CoA  (cytosol)

7. 4-hydroxybutyryl-CoA dehydratase, EC 4.2.1.120
   4-Hydroxybutyryl-CoA <=> H2O + 3-Butenoyl-CoA  (cytosol)

8. Vinylacetyl-CoA delta3-delta2-isomerase, EC 5.3.3.3
   3-Butenoyl-CoA <=> Crotonyl-CoA  (cytosol)

9. Acetoin:NAD+ oxidoreductase, EC 1.1.1.5, 1.1.1.4
   NADH + H+ + DTYL => NAD + ACTN  (cytosol)

10. (S,S)-Butane-2,3-diol:NAD+ oxidoreductase, EC 1.1.1.76
   NADH + H+ + ACTN => NAD + (S,S)-2,3-Butanediol  (cytosol)

11. (R,R)-Butane-2,3-diol:NAD+ oxidoreductase, EC 1.1.1.4
   NAD + BDOH <=> NADH + H+ + ACTN  (cytosol)